Arginine and proline metabolism in Lachnoclostridium sp. An138 (metagenomic species pangenome msp_0814)
Subsystem of Gut microbiome atlas model msp_0814, a genome-scale metabolic model of Lachnoclostridium sp. An138 (metagenomic species pangenome msp_0814). It holds 20 reactions.
The model file names no subsystems; reactions are grouped by the subsystem or pathway that their identifiers have in BiGG, VMH, KEGG or MetaCyc, so a group may be only a fragment of its pathway.

- L-Arginine + H+ -> CO2 + Agmatine in the cytosol. L-Arginine carboxy-lyase (EC 4.1.1.19), no gene assigned.
- H2O + Agmatine -> NH3 + N-Carbamoylputrescine in the cytosol. Agmatine iminohydrolase (EC 3.5.3.12), no gene assigned.
- H2O + 2 H+ + N-Carbamoylputrescine -> CO2 + NH3 + Putrescine in the cytosol. N-Carbamoylputrescine amidohydrolase (EC 3.5.1.53), no gene assigned.
- Acetyl-CoA + Putrescine -> CoA + H+ + N-Acetylputrescine in the cytosol. Acetyl-CoA:alkane-alpha,omega-diamine N-acetyltransferase (EC 2.3.1.57), no gene assigned.
- 2-Oxoglutarate + Putrescine <-> L-Glutamate + 4-Aminobutanal in the cytosol. putrescine:2-oxoglutarate aminotransferase (EC 2.6.1.29, 2.6.1.82), no gene assigned.
- Acetyl-CoA + L-Glutamate -> CoA + H+ + N-Acetyl-L-glutamate in the cytosol. Acetyl-CoA:L-glutamate N-acetyltransferase (EC 2.3.1.1), no gene assigned.
- L-Glutamate + N-Acetylornithine <-> Ornithine + N-Acetyl-L-glutamate in the cytosol. N2-Acetyl-L-ornithine:L-glutamate N-acetyltransferase (EC 2.3.1.35), no gene assigned.
- Ornithine -> NH3 + H+ + L-Proline in the cytosol. L-Ornithine ammonia-lyase(cyclizing) (EC 4.3.1.12), no gene assigned.
- NAD + L-Proline <-> NADH + H+ + 1-Pyrroline-5-carboxylate in the cytosol. L-Proline:NAD+ 5-oxidoreductase (EC 1.5.1.2), no gene assigned.
- NADP + L-Proline <-> NADPH + H+ + 1-Pyrroline-5-carboxylate in the cytosol. L-Proline:NADP+ 5-oxidoreductase (EC 1.5.1.2), no gene assigned.
- Ornithine + Carbamoylphosphate -> Phosphate + 2 H+ + Citrulline in the cytosol. Carbamoyl-phosphate:L-ornithine carbamoyltransferase (EC 2.1.3.3), no gene assigned.
- ATP + H+ + N-Acetyl-L-glutamate <-> ADP + n-acetylglutamyl-phosphate in the cytosol. ATP:N-acetyl-L-glutamate 5-phosphotransferase (EC 2.7.2.8), no gene assigned.
- NADP + Phosphate + 2-Acetamido-5-oxopentanoate <-> NADPH + n-acetylglutamyl-phosphate in the cytosol. N-Acetyl-L-glutamate-5-semialdehyde:NADP+ 5-oxidoreductase (EC 1.2.1.38), no gene assigned.
- H2O + NADP + 4-Aminobutanal -> NADPH + 2 H+ + GABA in the cytosol. 4-Aminobutyraldehyde:NAD+ oxidoreductase (EC 1.2.1.3), no gene assigned.
- H2O + NAD + 4-Aminobutanal -> NADH + 2 H+ + GABA in the cytosol. 4-aminobutanal:NAD+ 1-oxidoreductase (EC 1.2.1.19, 1.2.1.3), no gene assigned.
- H2O + N-Acetylornithine -> Acetate + Ornithine in the cytosol. N2-Acetyl-L-ornithine amidohydrolase (EC 3.5.1.14, 3.5.1.16), no gene assigned.
- NAD + trans-4-Hydroxy-L-proline <-> NADH + H+ + 3-Hydroxy-L-1-pyrroline-5-carboxylate in the cytosol. trans-4-Hydroxy-L-proline:NAD+ 5-oxidoreductase (EC 1.5.1.2, 1.5.1.12), no gene assigned.
- NADP + trans-4-Hydroxy-L-proline <-> NADPH + H+ + 3-Hydroxy-L-1-pyrroline-5-carboxylate in the cytosol. trans-4-Hydroxy-L-proline:NADP+ 5-oxidoreductase (EC 1.5.1.2, 1.5.1.12), no gene assigned.
- NADP + Phosphate + L-Glutamate5-semialdehyde <-> NADPH + L-Glutamyl 5-phosphate in the cytosol. L-Glutamate-5-semialdehyde:NADP+ 5-oxidoreductase (phosphorylationg) (EC 1.2.1.41), no gene assigned.
- H2O + NAD + N4-Acetylaminobutanal -> NADH + 2 H+ + 4-Acetamidobutanoate in the cytosol. N4-Acetylaminobutanal:NAD+ oxidoreductase (EC 1.2.1.3), no gene assigned.